Cholesterol metabolism in Bifidobacterium boum DSM 20432
Subsystem of AGORA 1.03 Bifidobacterium boum DSM 20432, a genome-scale metabolic model of Bifidobacterium boum DSM 20432. It holds 4 reactions and 2 genes.

- Dimethylallyl diphosphate + Isopentenyl diphosphate -> Geranyl diphosphate + Diphosphate in the cytosol. Dimethylallyltranstransferase (EC 2.5.1.1), encoded by g.239935.CDS.489 and unknown gene and g.239935.CDS.489 and g.239935.CDS.489.
- Geranyl diphosphate + Isopentenyl diphosphate -> Farnesyl diphosphate + Diphosphate in the cytosol. Geranyltranstransferase (EC 2.5.1.10), encoded by (g.239935.CDS.489 and g.239935.CDS.489 and g.239935.CDS.489 and unknown gene) or g.239935.CDS.489.
- Farnesyl diphosphate + Isopentenyl diphosphate -> 2-trans,6-trans,10-trans-geranylgeranyl diphosphate(3-) + Diphosphate in the cytosol. Farnesyltranstransferase (EC 2.5.1.29), encoded by g.239935.CDS.489.
- Farnesyl diphosphate + Isopentenyl diphosphate -> Diphosphate + trans,trans,cis-Geranylgeranyl diphosphate in the cytosol. Farnesyltranstransferase (Trans, Trans, Cis-Geranylgeranyl Diphosphate-Generating) (EC 2.5.1.-), encoded by g.239935.CDS.626.

Genes: g.239935.CDS.489, g.239935.CDS.626